Glycine, serine, alanine, and threonine metabolism in Escherichia coli O104 H4 str Ec11 4986
Subsystem of AGORA2 Escherichia coli O104 H4 str Ec11 4986, a genome-scale metabolic model of Escherichia coli O104 H4 str Ec11 4986, version 2.01. It holds 23 reactions and 44 genes.

1. Aminoacetone:Oxygen Oxidoreductase (Deaminating) (Flavin-Containing) (AACTOOR), EC 1.4.3.21, 1.4.3.4, 1.4.3.6
   ammonioacetone + Water + O2 => Hydrogen peroxide + methylglyoxal + Ammonium  (cytosol)
   Genes: AK819_RS04870
   Rhea 28189; KEGG R02529; MetaNetX MNXR95149

2. O3-Acetyl-L-serine acetate-lyase (adding 3,4-dihydroxypyridin-1-yl) (ALSAR)
   3,4-Dihydroxypyridine + O-Acetyl-L-serine <=> 3-(3,4-Dihydroxypyridin-1-yl)-L-alanine + Acetate + 2 proton  (cytosol)
   Genes: AK819_RS09275 or WP_001034031.1

3. aspartate kinase, irreversible (ASPKi)
   L-aspartate + ATP => 4-Phospho-L-aspartate + ADP  (cytosol)
   Genes: 1240762.3.3984.peg or 1240762.3.4067.peg or 1240762.3.4528.peg

4. aspartate-semialdehyde dehydrogenase (ASAD), EC 1.2.1.11
   L-Aspartate 4-semialdehyde + Nicotinamide adenine dinucleotide phosphate + hydrogenphosphate <=> 4-Phospho-L-aspartate + proton + Nicotinamide adenine dinucleotide phosphate - reduced  (cytosol)
   Genes: 1240762.3.2102_2.peg or 1240762.3.3346_2.peg
   MetaNetX MNXR832

5. choline dehydrogenase (CHOLD), EC 1.1.1.-, 1.1.1.1
   Choline + Nicotinamide adenine dinucleotide => betaine aldehyde + proton + Nicotinamide adenine dinucleotide - reduced  (cytosol)
   Genes: AK819_RS24395 or (AK819_RS03885 or AK819_RS24490 or AK819_RS05310 or WP_000737352.1 or AK819_RS17850 or AK819_RS21920 or AK819_RS19660 or WP_001386983.1 or AK819_RS28545 or WP_000061766.1)
   Rhea 33054; KEGG R08557; MetaNetX MNXR96697

6. betaine-aldehyde dehydrogenase (BETALDHx), EC 1.2.1.8
   betaine aldehyde + Water + Nicotinamide adenine dinucleotide => glycine betaine + 2 proton + Nicotinamide adenine dinucleotide - reduced  (cytosol)
   Genes: AK819_RS24400
   Rhea 15308; KEGG R02565; MetaNetX MNXR96237

7. betaine-aldehyde dehydrogenase (BETALDHy), EC 1.2.1.8
   betaine aldehyde + Water + Nicotinamide adenine dinucleotide phosphate => glycine betaine + 2 proton + Nicotinamide adenine dinucleotide phosphate - reduced  (cytosol)
   Genes: AK819_RS24400
   Rhea 30070; KEGG R02566; MetaNetX MNXR96238

8. homoserine dehydrogenase (NADH) (HSDx), EC 1.1.1.3
   L-homoserine + Nicotinamide adenine dinucleotide <=> L-Aspartate 4-semialdehyde + proton + Nicotinamide adenine dinucleotide - reduced  (cytosol)
   Genes: 1240762.3.3984_1.peg or 1240762.3.4528_1.peg
   MetaNetX MNXR3044

9. homoserine dehydrogenase (NADPH) (HSDy), EC 1.1.1.3
   L-homoserine + Nicotinamide adenine dinucleotide phosphate <=> L-Aspartate 4-semialdehyde + proton + Nicotinamide adenine dinucleotide phosphate - reduced  (cytosol)
   Genes: 1240762.3.3984.peg or 1240762.3.4528.peg
   MetaNetX MNXR3045

10. homoserine kinase (HSK), EC 2.7.1.39
   ATP + L-homoserine => ADP + proton + O-phosphonato-L-homoserine(2-)  (cytosol)
   Genes: 1240762.3.4529_6.peg
   Rhea 13988; KEGG R01771; MetaNetX MNXR100737

11. Threonine Synthase (THRS), EC 4.2.3.1
   Water + O-phosphonato-L-homoserine(2-) => hydrogenphosphate + L-threonine  (cytosol)
   Genes: 1240762.3.4530.peg
   KEGG R01466; MetaNetX MNXR104846

12. Threonine aldolase (THRAi)
   L-threonine => Acetaldehyde + Glycine  (cytosol)
   Genes: 1240762.3.227.peg

13. glycine-cleavage complex (GCCa), EC 1.4.4.2
   Glycine + proton + Lipoylprotein => S-Aminomethyldihydrolipoylprotein + Carbon dioxide  (cytosol)
   Genes: AK819_RS13720
   MetaNetX MNXR55549

14. glycine cleavage complex (GCCb), EC 2.1.2.10
   S-Aminomethyldihydrolipoylprotein + 5,6,7,8-Tetrahydrofolate => Dihydrolipolprotein + 5,10-Methylenetetrahydrofolate + Ammonium  (cytosol)
   Genes: (AK819_RS13730 and AK819_RS13725) or (WP_001028614.1 or WP_000173474.1 or AK819_RS11670)
   MetaNetX MNXR82977

15. glycine-cleavage complex (GCCc), EC 1.8.1.4
   Dihydrolipolprotein + Nicotinamide adenine dinucleotide => proton + Lipoylprotein + Nicotinamide adenine dinucleotide - reduced  (cytosol)
   Genes: AK819_RS23320 or (AK819_RS13720 and AK819_RS13725) or (unknown gene and AK819_RS13725 and unknown gene)
   MetaNetX MNXR2572

16. Glycine Hydroxymethyltransferase, Reversible (GHMT2r), EC 2.1.2.1
   L-serine + 5,6,7,8-Tetrahydrofolate <=> Glycine + Water + 5,10-Methylenetetrahydrofolate  (cytosol)
   Genes: 1240762.3.2356.peg
   Rhea 15484; KEGG R00945; MetaNetX MNXR100142

17. glycine C-acetyltransferase (GLYAT), EC 2.3.1.29
   Acetyl-CoA + Glycine <=> L-2-amino-3-oxobutanoic acid + Coenzyme A  (cytosol)
   Genes: 1240762.3.2904_5.peg or 1240762.3.3587_4.peg
   MetaNetX MNXR69171

18. L-threonine dehydrogenase (THRD), EC 1.1.1.103
   Nicotinamide adenine dinucleotide + L-threonine => L-2-amino-3-oxobutanoic acid + proton + Nicotinamide adenine dinucleotide - reduced  (cytosol)
   Genes: 1240762.3.3586.peg
   MetaNetX MNXR69968

19. L-Threonine Deaminase (THRD_L), EC 4.3.1.19
   L-threonine => 2-Oxobutanoate + Ammonium  (cytosol)
   Genes: 1240762.3.3044_2.peg or 1240762.3.3806_3.peg
   KEGG R00996; MetaNetX MNXR104714

20. O-carbamoyl-L-serine ammonia-lyase (decarboxylating; pyruvate-forming) (OCSERAL)
   Water + proton + O-Carbamoyl-L-serine <=> Carbon dioxide + 2 Ammonium + Pyruvate  (cytosol)
   Genes: WP_000626410.1

21. Phosphoserine Transaminase (PSERT), EC 2.6.1.52
   3-phosphonatooxypyruvate(3-) + L-glutamate => 2-Oxoglutarate + O-Phospho-L-serine  (cytosol)
   Genes: 1240762.3.265_2.peg
   Rhea 14332; KEGG R04173; MetaNetX MNXR103225

22. Phosphoserine Phosphatase (L-Serine) (PSP_L), EC 3.1.3.3
   Water + O-Phospho-L-serine => hydrogenphosphate + L-serine  (cytosol)
   Genes: 1240762.3.2365_6.peg or 1240762.3.4510_4.peg
   Rhea 21211; KEGG R00582; MetaNetX MNXR103260

23. d_Serine deaminase (SERD_D), EC 4.3.1.18
   D-serine => Ammonium + Pyruvate  (cytosol)
   Genes: AK819_RS11010 or WP_000426433.1
   MetaNetX MNXR84189

Genes: AK819_RS04870, AK819_RS09275, WP_001034031.1, 1240762.3.2102_2.peg, 1240762.3.3346_2.peg, 1240762.3.3984.peg, 1240762.3.4067.peg, 1240762.3.4528.peg, AK819_RS24400, AK819_RS24395, AK819_RS03885, AK819_RS24490, AK819_RS05310, WP_000737352.1, AK819_RS17850, AK819_RS21920, AK819_RS19660, WP_001386983.1, AK819_RS28545, WP_000061766.1, AK819_RS13720, AK819_RS13730, AK819_RS13725, WP_001028614.1, WP_000173474.1, AK819_RS11670, AK819_RS23320, 1240762.3.2356.peg, 1240762.3.2904_5.peg, 1240762.3.3587_4.peg, 1240762.3.3984_1.peg, 1240762.3.4528_1.peg, 1240762.3.4529_6.peg, WP_000626410.1, 1240762.3.265_2.peg, 1240762.3.2365_6.peg, 1240762.3.4510_4.peg, AK819_RS11010, WP_000426433.1, 1240762.3.227.peg, 1240762.3.3586.peg, 1240762.3.3044_2.peg, 1240762.3.3806_3.peg, 1240762.3.4530.peg